Pathway: Nucleotide metabolism - Desulfurobacterium thermolithotrophum
KEGG pathway dte01232
Organism: Desulfurobacterium thermolithotrophum (Prokaryotes > Bacteria > Aquificota > Desulfurobacterium)
Derived from the reference map by orthology, which does not show that the pathway is active here.
Only part of this genome's gene assignments is listed here.
Class: Pathway map

## Deoxyribonucleotide biosynthesis, ADP/GDP/CDP/UDP => dATP/dGTP/dCTP/dUTP (module M00053, complete in this genome)
Step 1: ADP => dADP. dADP + Thioredoxin disulfide + H2O <=> Thioredoxin + ADP (R02017, EC 1.17.4.1). Catalysed by ribonucleoside-diphosphate reductase alpha chain: Dester_0256; ribonucleoside-diphosphate reductase beta chain: Dester_0257.
Step 2: dADP <=> dATP. ATP + dADP <=> ADP + dATP (R01137, EC 2.7.4.6). Catalysed by nucleoside-diphosphate kinase: Dester_1089.
Step 3: New starting compound: GDP => dGDP. dGDP + Thioredoxin disulfide + H2O <=> GDP + Thioredoxin (R02019, EC 1.17.4.1). Catalysed by ribonucleoside-diphosphate reductase alpha chain: Dester_0256; ribonucleoside-diphosphate reductase beta chain: Dester_0257.
Step 4: dGDP <=> dGTP. ATP + dGDP <=> ADP + dGTP (R01857, EC 2.7.4.6). Catalysed by nucleoside-diphosphate kinase: Dester_1089.
Step 5: New starting compound: CDP => dCDP. dCDP + Thioredoxin disulfide + H2O <=> Thioredoxin + CDP (R02024, EC 1.17.4.1). Catalysed by ribonucleoside-diphosphate reductase alpha chain: Dester_0256; ribonucleoside-diphosphate reductase beta chain: Dester_0257.
Step 6: dCDP <=> dCTP. ATP + dCDP <=> ADP + dCTP (R02326, EC 2.7.4.6). Catalysed by nucleoside-diphosphate kinase: Dester_1089.
Step 7: New starting compound: UDP <=> dUDP. dUDP + Thioredoxin disulfide + H2O <=> Thioredoxin + UDP (R02018, EC 1.17.4.1). Catalysed by ribonucleoside-diphosphate reductase alpha chain: Dester_0256; ribonucleoside-diphosphate reductase beta chain: Dester_0257.
Step 8: dUDP <=> dUTP. ATP + dUDP <=> ADP + dUTP (R02331, EC 2.7.4.6). Catalysed by nucleoside-diphosphate kinase: Dester_1089.

## Pyrimidine deoxyribonucleotide biosynthesis, UDP => dTTP (module M00938, complete in this genome)
Step 1: UDP <=> dUDP. Reaction R02018 (Dester_0256, Dester_0257), as in step 7 of module M00053.
Step 2: dUDP <=> dUTP. Reaction R02331 (Dester_1089), as in step 8 of module M00053.
Step 3: dUTP => dUMP. dUTP + H2O <=> dUMP + Diphosphate (R02100, EC 3.6.1.23). Catalysed by dUTP diphosphatase: Dester_0184.
Step 4: dUMP => dTMP. 5,10-Methylenetetrahydrofolate + dUMP + NADPH + H+ <=> Tetrahydrofolate + dTMP + NADP+ (R06613, EC 2.1.1.148). Catalysed by thymidylate synthase (FAD): Dester_0323.
Step 5: dTMP => dTDP. ATP + dTMP <=> ADP + dTDP (R02094, EC 2.7.4.9). Catalysed by dTMP kinase: Dester_0954.
Step 6: dTDP <=> dTTP. ATP + dTDP <=> ADP + dTTP (R02093, EC 2.7.4.6). Catalysed by nucleoside-diphosphate kinase: Dester_1089.

## Guanine ribonucleotide biosynthesis, IMP => GDP,GTP (module M00050, complete in this genome)
Step 1: IMP => Xanthosine 5'-phosphate. IMP + NAD+ + H2O <=> Xanthosine 5'-phosphate + NADH + H+ (R01130, EC 1.1.1.205). Catalysed by IMP dehydrogenase: Dester_1518.
Step 2: Xanthosine 5'-phosphate => GMP. ATP + Xanthosine 5'-phosphate + Ammonia <=> AMP + Diphosphate + GMP (R01230, EC 6.3.5.2). Catalysed by GMP synthase (glutamine-hydrolysing): Dester_0068. Alternatively: ATP + Xanthosine 5'-phosphate + L-Glutamine + H2O <=> AMP + Diphosphate + GMP + L-Glutamate (R01231, EC 6.3.5.2). Catalysed by GMP synthase (glutamine-hydrolysing): Dester_0068.
Step 3: GMP <=> GDP. ATP + GMP <=> ADP + GDP (R00332, EC 2.7.4.8). Catalysed by guanylate kinase: Dester_0178.
Step 4: GDP <=> GTP. ATP + GDP <=> ADP + GTP (R00330, EC 2.7.4.6). Catalysed by nucleoside-diphosphate kinase: Dester_1089.

## Pyrimidine ribonucleotide biosynthesis, UMP => UDP/UTP,CDP/CTP (module M00052, complete in this genome)
Step 1: UMP <=> UDP. ATP + UMP <=> ADP + UDP (R00158, EC 2.7.4.22). Catalysed by uridylate kinase: Dester_1425.
Step 2: UDP <=> UTP. ATP + UDP <=> ADP + UTP (R00156, EC 2.7.4.6). Catalysed by nucleoside-diphosphate kinase: Dester_1089.
Step 3: UTP => CTP. ATP + UTP + Ammonia <=> ADP + Orthophosphate + CTP (R00571, EC 6.3.4.2). Catalysed by CTP synthase: Dester_0722. Alternatively: ATP + UTP + L-Glutamine + H2O <=> ADP + Orthophosphate + CTP + L-Glutamate (R00573, EC 6.3.4.2). Catalysed by CTP synthase: Dester_0722.
Step 4: CTP <=> CDP. ATP + CDP <=> ADP + CTP (R00570, EC 2.7.4.6). Catalysed by nucleoside-diphosphate kinase: Dester_1089.

## Adenine ribonucleotide biosynthesis, IMP => ADP,ATP (module M00049, complete in this genome)
Step 1: IMP => N6-(1,2-Dicarboxyethyl)-AMP. GTP + IMP + L-Aspartate <=> GDP + Orthophosphate + N6-(1,2-Dicarboxyethyl)-AMP (R01135, EC 6.3.4.4). Catalysed by adenylosuccinate synthase: Dester_0020.
Step 2: N6-(1,2-Dicarboxyethyl)-AMP => AMP. N6-(1,2-Dicarboxyethyl)-AMP <=> Fumarate + AMP (R01083, EC 4.3.2.2). Catalysed by adenylosuccinate lyase: Dester_0916.
Step 3: AMP <=> ADP. ATP + AMP <=> 2 ADP (R00127, EC 2.7.4.3). Catalysed by adenylate kinase: Dester_0215; adenylate kinase: Dester_0118.
Step 4: ADP <=> ATP. ATP + NDP <=> ADP + Nucleoside triphosphate (R00331, EC 2.7.4.6). Catalysed by nucleoside-diphosphate kinase: Dester_1089.

## Adenine ribonucleotide degradation, AMP => Urate (module M00958, partly present)
Step 1: AMP => IMP. Reaction R00181.
Step 2: IMP => Inosine. IMP + H2O <=> Inosine + Orthophosphate (R01126, EC 3.1.3.5). Catalysed by 5'/3'-nucleotidase: Dester_1530.
Step 3: From the substrate of step 1: AMP => Adenosine. AMP + H2O <=> Adenosine + Orthophosphate (R00183, EC 3.1.3.5). Catalysed by 5'/3'-nucleotidase: Dester_1530.
Step 4: Adenosine => Inosine. Adenosine + H2O <=> Inosine + Ammonia (R01560, EC 3.5.4.4). Catalysed by purine-nucleoside/S-methyl-5'-thioadenosine phosphorylase / adenosine deaminase: Dester_0073.
Step 5: Inosine <=> Hypoxanthine. Inosine + Orthophosphate <=> Hypoxanthine + alpha-D-Ribose 1-phosphate (R01863, EC 2.4.2.1). Catalysed by purine-nucleoside phosphorylase: Dester_0931; purine-nucleoside/S-methyl-5'-thioadenosine phosphorylase / adenosine deaminase: Dester_0073.
Step 6: Hypoxanthine => Xanthine. Reaction R01768 or R01769.
Step 7: Xanthine => Urate. Reaction R02103 or R02107.

## Guanine ribonucleotide degradation, GMP => Urate (module M00959, partly present)
Step 1: GMP => Guanosine. GMP + H2O <=> Guanosine + Orthophosphate (R01227, EC 3.1.3.5). Catalysed by 5'/3'-nucleotidase: Dester_1530.
Step 2: Guanosine <=> Guanine. Guanosine + Orthophosphate <=> Guanine + alpha-D-Ribose 1-phosphate (R02147, EC 2.4.2.1). Catalysed by purine-nucleoside phosphorylase: Dester_0931; purine-nucleoside/S-methyl-5'-thioadenosine phosphorylase / adenosine deaminase: Dester_0073.
Step 3: Guanine => Xanthine. Reaction R01676.
Step 4: Xanthine => Urate. Reaction R02103 or R02107.

## Further reactions
  Adenine <=> AMP. AMP + Diphosphate <=> Adenine + 5-Phospho-alpha-D-ribose 1-diphosphate (R00190, EC 2.4.2.7). Catalysed by adenine phosphoribosyltransferase: Dester_1159.
  Hypoxanthine => IMP. IMP + Diphosphate <=> Hypoxanthine + 5-Phospho-alpha-D-ribose 1-diphosphate (R01132, EC 2.4.2.8). Catalysed by hypoxanthine phosphoribosyltransferase: Dester_1038.
  dGMP => Deoxyguanosine. dGMP + H2O <=> Deoxyguanosine + Orthophosphate (R01968, EC 3.1.3.5). Catalysed by 5'/3'-nucleotidase: Dester_1530.
  Deoxyguanosine <=> Guanine. Deoxyguanosine + Orthophosphate <=> Guanine + 2-Deoxy-D-ribose 1-phosphate (R01969, EC 2.4.2.1). Catalysed by purine-nucleoside phosphorylase: Dester_0931.
  Guanine => GMP. GMP + Diphosphate <=> Guanine + 5-Phospho-alpha-D-ribose 1-diphosphate (R01229, EC 2.4.2.8). Catalysed by hypoxanthine phosphoribosyltransferase: Dester_1038.
  dGMP <=> dGDP. ATP + dGMP <=> ADP + dGDP (R02090, EC 2.7.4.8). Catalysed by guanylate kinase: Dester_0178.
  UMP => Uridine. UMP + H2O <=> Uridine + Orthophosphate (R00963, EC 3.1.3.5). Catalysed by 5'/3'-nucleotidase: Dester_1530.
  CMP => Cytidine. CMP + H2O <=> Cytidine + Orthophosphate (R00511, EC 3.1.3.5). Catalysed by 5'/3'-nucleotidase: Dester_1530.
  Cytidine => CMP. ATP + Cytidine <=> ADP + CMP (R00513, EC 2.7.1.213). Catalysed by nucleoside kinase: Dester_0039.
  CMP <=> CDP. ATP + CMP <=> ADP + CDP (R00512, EC 2.7.4.25). Catalysed by CMP/dCMP kinase: Dester_0407.
  dCMP => dUMP. dCMP + H2O <=> dUMP + Ammonia (R01663, EC 3.5.4.12). Catalysed by dCMP deaminase: Dester_0720.
  dUMP => dUDP. ATP + dUMP <=> ADP + dUDP (R02098, EC 2.7.4.9). Catalysed by dTMP kinase: Dester_0954.
  dUMP => Deoxyuridine. dUMP + H2O <=> Deoxyuridine + Orthophosphate (R02102, EC 3.1.3.5). Catalysed by 5'/3'-nucleotidase: Dester_1530.
  dCMP => Deoxycytidine. dCMP + H2O <=> Deoxycytidine + Orthophosphate (R01664, EC 3.1.3.5). Catalysed by 5'/3'-nucleotidase: Dester_1530.
  dCMP <=> dCDP. ATP + dCMP <=> ADP + dCDP (R01665, EC 2.7.4.25). Catalysed by CMP/dCMP kinase: Dester_0407.
  dTMP => Thymidine. dTMP + H2O <=> Thymidine + Orthophosphate (R01569, EC 3.1.3.5). Catalysed by 5'/3'-nucleotidase: Dester_1530.
  dTTP => dTMP. dTTP + H2O <=> dTMP + Diphosphate (R11323, EC 3.6.1.9). Catalysed by nucleoside triphosphate diphosphatase: Dester_1329.
  Inosine <=> IMP. ATP + Inosine <=> ADP + IMP (R01131, EC 2.7.1.73). Catalysed by nucleoside kinase: Dester_0039.
  Adenosine <=> Adenine. Adenosine + Orthophosphate <=> Adenine + alpha-D-Ribose 1-phosphate (R01561, EC 2.4.2.1). Catalysed by purine-nucleoside phosphorylase: Dester_0931; purine-nucleoside/S-methyl-5'-thioadenosine phosphorylase / adenosine deaminase: Dester_0073.
  Xanthine => Xanthosine 5'-phosphate. Xanthosine 5'-phosphate + Diphosphate <=> Xanthine + 5-Phospho-alpha-D-ribose 1-diphosphate (R02142, EC 2.4.2.8). Catalysed by hypoxanthine phosphoribosyltransferase: Dester_1038.
  Xanthosine 5'-phosphate => Xanthosine. Xanthosine 5'-phosphate + H2O <=> Xanthosine + Orthophosphate (R02719, EC 3.1.3.5). Catalysed by 5'/3'-nucleotidase: Dester_1530.
  Xanthosine <=> Xanthine. Xanthosine + Orthophosphate <=> Xanthine + alpha-D-Ribose 1-phosphate (R02297, EC 2.4.2.1). Catalysed by purine-nucleoside phosphorylase: Dester_0931.
  ATP => AMP. ATP + H2O <=> AMP + Diphosphate (R00087, EC 3.6.1.9). Catalysed by nucleoside triphosphate diphosphatase: Dester_1329.
  ATP => dATP. ATP + Formate <=> dATP + CO2 + H2O (R11634, EC 1.1.98.6). Catalysed by ribonucleoside-triphosphate reductase (formate): Dester_0251.
  GTP => GMP. GTP + H2O <=> GMP + Diphosphate (R00426, EC 3.6.1.9). Catalysed by nucleoside triphosphate diphosphatase: Dester_1329.
  GTP => dGTP. GTP + Formate <=> dGTP + CO2 + H2O (R11633, EC 1.1.98.6). Catalysed by ribonucleoside-triphosphate reductase (formate): Dester_0251.
  UTP => UMP. UTP + H2O <=> UMP + Diphosphate (R00662, EC 3.6.1.9). Catalysed by nucleoside triphosphate diphosphatase: Dester_1329.
  UTP => dUTP. UTP + Formate <=> dUTP + CO2 + H2O (R11635, EC 1.1.98.6). Catalysed by ribonucleoside-triphosphate reductase (formate): Dester_0251.
  CTP => CMP. CTP + H2O <=> CMP + Diphosphate (R00515, EC 3.6.1.9). Catalysed by nucleoside triphosphate diphosphatase: Dester_1329.
  CTP => dCTP. CTP + Formate <=> dCTP + CO2 + H2O (R11636, EC 1.1.98.6). Catalysed by ribonucleoside-triphosphate reductase (formate): Dester_0251.
  Guanosine <=> GMP. ATP + Guanosine <=> ADP + GMP (R01228, EC 2.7.1.73). Catalysed by nucleoside kinase: Dester_0039.
  XTP => Xanthosine 5'-phosphate. XTP + H2O <=> Xanthosine 5'-phosphate + Diphosphate (R02720, EC 3.6.1.66). Catalysed by XTP/dITP diphosphohydrolase: Dester_0014.
  dIDP <=> dITP. ATP + dIDP <=> ADP + dITP (R03530, EC 2.7.4.6). Catalysed by nucleoside-diphosphate kinase: Dester_1089.
  dITP => 2'-Deoxyinosine 5'-phosphate. dITP + H2O <=> 2'-Deoxyinosine 5'-phosphate + Diphosphate (R03531, EC 3.6.1.66). Catalysed by XTP/dITP diphosphohydrolase: Dester_0014.
  2'-Deoxyinosine 5'-phosphate => Deoxyinosine. 2'-Deoxyinosine 5'-phosphate + H2O <=> Deoxyinosine + Orthophosphate (R12958, EC 3.1.3.5). Catalysed by 5'/3'-nucleotidase: Dester_1530.
  Deoxyinosine <=> Hypoxanthine. Deoxyinosine + Orthophosphate <=> Hypoxanthine + 2-Deoxy-D-ribose 1-phosphate (R02748, EC 2.4.2.1). Catalysed by purine-nucleoside phosphorylase: Dester_0931.
  IDP <=> ITP. ATP + IDP <=> ADP + ITP (R00722, EC 2.7.4.6). Catalysed by nucleoside-diphosphate kinase: Dester_1089.
  dAMP <=> dADP. ATP + dAMP <=> ADP + dADP (R01547, EC 2.7.4.3). Catalysed by adenylate kinase: Dester_0215; adenylate kinase: Dester_0118.
  dAMP => Deoxyadenosine. dAMP + H2O <=> Deoxyadenosine + Orthophosphate (R02088, EC 3.1.3.5). Catalysed by 5'/3'-nucleotidase: Dester_1530.
  Deoxyadenosine <=> Adenine. Deoxyadenosine + Orthophosphate <=> Adenine + 2-Deoxy-D-ribose 1-phosphate (R02557, EC 2.4.2.1). Catalysed by purine-nucleoside phosphorylase: Dester_0931.

## Modules complete in this genome
  Adenine ribonucleotide biosynthesis, IMP => ADP,ATP (M00049)
  Guanine ribonucleotide biosynthesis, IMP => GDP,GTP (M00050)
  Pyrimidine ribonucleotide biosynthesis, UMP => UDP/UTP,CDP/CTP (M00052)
  Deoxyribonucleotide biosynthesis, ADP/GDP/CDP/UDP => dATP/dGTP/dCTP/dUTP (M00053)
  Pyrimidine deoxyribonucleotide biosynthesis, UDP => dTTP (M00938)
